Threonine and Lysine Metabolism in Advenella mimigardefordensis DPN7
Subsystem of EMBL GEMs Advenella mimigardefordensis DPN7, a genome-scale metabolic model of Advenella mimigardefordensis DPN7. It holds 13 reactions and 18 genes.
The model file names no subsystems; reactions are grouped by the subsystem or pathway that their identifiers have in BiGG, VMH, KEGG or MetaCyc, so a group may be only a fragment of its pathway.

1. Aspartate-semialdehyde dehydrogenase, EC 1.2.1.11
   L-Aspartate 4-semialdehyde + Nicotinamide adenine dinucleotide phosphate + Phosphate <=> 4-Phospho-L-aspartate + H+ + Nicotinamide adenine dinucleotide phosphate - reduced  (cytosol)
   Genes: WP_025372388.1

2. Aspartate kinase, EC 2.7.2.4
   L-Aspartate + ATP <=> 4-Phospho-L-aspartate + ADP  (cytosol)
   Genes: WP_025372025.1

3. L-allo-threonine dehydrogenase, EC 1.1.1.381
   L-Allo-threonine + Nicotinamide adenine dinucleotide phosphate <=> L-2-Amino-3-oxobutanoate + H+ + Nicotinamide adenine dinucleotide phosphate - reduced  (cytosol)
   Genes: WP_025372761.1 or WP_025373324.1

4. Dihydrodipicolinate synthase
   L-Aspartate 4-semialdehyde + Pyruvate => 2,3-Dihydrodipicolinate + H+ + 2 H2O  (cytosol)
   Genes: WP_025371489.1 or WP_025371951.1 or WP_042070148.1

5. Dihydrodipicolinate reductase (NADPH), EC 1.3.1.26
   2,3-Dihydrodipicolinate + H+ + Nicotinamide adenine dinucleotide phosphate - reduced => Nicotinamide adenine dinucleotide phosphate + 2,3,4,5-Tetrahydrodipicolinate  (cytosol)
   Genes: WP_025371872.1

6. Tetrahydrodipicolinate succinylase, EC 2.3.1.117
   H2O + Succinyl-CoA + 2,3,4,5-Tetrahydrodipicolinate => Coenzyme A + N-Succinyl-2-L-amino-6-oxoheptanedioate  (cytosol)
   Genes: WP_025372403.1

7. Succinyldiaminopimelate transaminase, EC 2.6.1.17
   2-Oxoglutarate + N-Succinyl-LL-2,6-diaminoheptanedioate <=> L-Glutamate + N-Succinyl-2-L-amino-6-oxoheptanedioate  (cytosol)
   Genes: WP_025371029.1 or WP_025372404.1 or WP_025374420.1

8. Homoserine kinase, EC 2.7.1.39
   ATP + L-Homoserine => ADP + H+ + O-Phospho-L-homoserine  (cytosol)
   Genes: WP_025372371.1

9. Threonine synthase, EC 4.2.3.1
   H2O + O-Phospho-L-homoserine => Phosphate + L-Threonine  (cytosol)
   Genes: WP_025372217.1

10. Succinyl-diaminopimelate desuccinylase, EC 3.5.1.18
   H2O + N-Succinyl-LL-2,6-diaminoheptanedioate => LL-2,6-Diaminoheptanedioate + Succinate  (cytosol)
   Genes: WP_025372402.1

11. Diaminopimelate epimerase, EC 5.1.1.7
   LL-2,6-Diaminoheptanedioate <=> Meso-2,6-Diaminoheptanedioate  (cytosol)
   Genes: WP_025371222.1

12. Diaminopimelate decarboxylase, EC 4.1.1.20
   Meso-2,6-Diaminoheptanedioate + H+ => CO2 + L-Lysine  (cytosol)
   Genes: WP_025374624.1

13. Lysine decarboxylase, EC 4.1.1.18
   H+ + L-Lysine => 1,5-Diaminopentane + CO2  (cytosol)
   Genes: WP_025374028.1

Genes: WP_025372388.1, WP_025372025.1, WP_025372761.1, WP_025373324.1, WP_025374624.1, WP_025371222.1, WP_025371872.1, WP_025371489.1, WP_025371951.1, WP_042070148.1, WP_025372371.1, WP_025374028.1, WP_025372402.1, WP_025371029.1, WP_025372404.1, WP_025374420.1, WP_025372403.1, WP_025372217.1